Reactions with no subsystem in Clostridium hathewayi WAL 18680
Subsystem of AGORA2 Clostridium hathewayi WAL 18680, a genome-scale metabolic model of Clostridium hathewayi WAL 18680, version 2.01. It holds 12 reactions and 21 genes.

reaction | equation | compartment | EC | gene rule | PMID
ATPS4: ATP synthase (four protons for one ATP) | ADP [cytosol] + 4 H+ [extracellular space] + phosphate [cytosol] -> ATP [cytosol] + H2O [cytosol] + 3 H+ [cytosol] | several | 3.6.3.14 | unknown gene and (HMPREF9473_RS02015 or HMPREF9473_RS04795) and unknown genes and HMPREF9473_RS02000 and (HMPREF9473_RS04785 or HMPREF9473_RS02005) and (HMPREF9473_RS02010 or HMPREF9473_RS04790) and (HMPREF9473_RS02020 or HMPREF9473_RS04800) and unknown gene | -
FLVRx: flavin reductase (NAD) | H+ + NADH + Riboflavin -> NAD+ + Reduced riboflavin | cytosol | 1.5.1.36, 1.5.1.41 | HMPREF9473_RS05380 | -
HYD4: hydrogen:ferredoxin oxidoreductase | Reduced ferredoxin -> Oxidized ferredoxin + Hydrogen | cytosol | 1.12.7.2 | - | -
HYD1: hydrogenase (ubiquinone-8: 2 protons) | Hydrogen [cytosol] + 2 H+ [cytosol] + Ubiquinone-8 [cytosol] -> 2 H+ [extracellular space] + Ubiquinol-8 [cytosol] | several | 1.12.99.6 | unknown genes and HMPREF9473_RS06390 and unknown genes | -
NADH10: NADH dehydrogenase (menaquinone-8 & 0 protons) | H+ + Menaquinone 8 + NADH -> Menaquinol 8 + NAD+ | cytosol | 1.6.5.3 | WP_006779255.1 or WP_006778966.1 or WP_006779256.1 or WP_006778969.1 | -
NADH5: NADH dehydrogenase (ubiquinone-8 ) | H+ + NADH + Ubiquinone-8 -> NAD+ + Ubiquinol-8 | cytosol | 1.6.5.3 | WP_006778969.1 or WP_006779256.1 or WP_006778966.1 or WP_006779255.1 | -
NADH6: NADH dehydrogenase (ubiquinone-8 & 3.5 protons) | 4.5 H+ [cytosol] + NADH [cytosol] + Ubiquinone-8 [cytosol] -> 3.5 H+ [extracellular space] + NAD+ [cytosol] + Ubiquinol-8 [cytosol] | several | 1.6.5.3 | unknown genes and (HMPREF9473_RS06395 or HMPREF9473_RS06400) and unknown genes | -
NADH9: NADH dehydrogenase (demethylmenaquinone-8 & 0 protons) | 2-Demethylmenaquinone 8 + H+ + NADH -> 2-Demethylmenaquinol 8 + NAD+ | cytosol | 1.6.5.3 | WP_006778969.1 or WP_006779256.1 or WP_006778966.1 or WP_006779255.1 | -
NTRIR2x: nitrite Reductase (NADH) | 5 H+ + 3 NADH + Nitrite -> 2 H2O + 3 NAD+ + Ammonium | cytosol | 1.7.1.15 | HMPREF9473_RS12675 or HMPREF9473_RS12680 | -
NTRIR2y: Nitrite reductase (NADP) | 5 H+ + 3 NADPH + Nitrite -> 2 H2O + 3 NADP+ + Ammonium | cytosol | 1.7.1.4 | HMPREF9473_RS12675 or HMPREF9473_RS12680 | -
SNG3PQOR: sn-glycerol 3-phosphate:quinone oxidoreductase | Glycerol 3-phosphate + Chinone <-> Dihydroxyacetone phosphate + Hydroquinone | cytosol | - | WP_006780628.1 or HMPREF9473_RS21995 | -
bio1 | 0.0030965 10-Formyltetrahydrofolate + 0.0030965 2-Demethylmenaquinone 8 + 0.0030965 5-Methyltetrahydrofolate + 0.0030965 acyl carrier protein + 0.025011 Peptidoglycan polymer (n subunits) + 0.0030965 Adenosylcobalamin + 0.42793 L-alanine + 0.0030965 S-Adenosyl-L-methionine + 0.2467 L-arginine + 0.20083 L-asparagine + 0.20083 L-aspartate + 40.1102 ATP + 0.0030965 calcium(2+) + 0.0030965 Chloride + 0.010648 cardiolipin (tetraoctadecanoyl, n-C18:0) + 0.010648 cardiolipin (14-methyl-hexadecanoyl, anteiso-C17) + 0.010648 cardiolipin (15-methyl-hexadecanoyl, iso-C17) + 0.0030965 CoA + 0.0030965 Co2+ + 0.084104 CTP + 0.0030965 Cu2+ + 0.076147 L-cysteine + 0.015892 dATP + 0.016149 dCTP + 0.016149 dGTP + DNA replication + 0.015892 dTTP + 0.0030965 FAD + 0.0030965 Fe2+ + 0.0030965 Fe3+ + 0.21909 L-glutamine + 0.21909 L-glutamate + 0.50987 Glycine + 0.001806 glycerol teichoic acid (n=45), linked, unsubstituted + 0.001806 glycerol teichoic acid (n=45), linked, D-ala substituted + 0.001806 glycerol teichoic acid (n=45), linked, glucose substituted + 0.0030965 Reduced glutathione + 0.13541 GTP + 35.5403 H2O + 0.079264 L-histidine + 0.2418 L-isoleucine + 0.0030965 potassium + 0.37539 L-leucine + 0.28544 L-lysine + 0.1278 L-methionine + 0.0030965 magnesium + 0.0030965 Mn2+ + 0.0030965 Menaquinone 8 + 0.0030965 NAD+ + 0.0030965 NADP+ + 0.010648 phosphatidylethanolamine (dioctadecanoyl, n-C18:0) + 0.010648 Phosphatidylethanolamine (14-methyl-hexadecanoyl, anteiso-C17) + 0.010648 Phosphatidylethanolamine (15-methyl-hexadecanoyl, iso-C17) + 0.010648 Phosphatidylglycerol (dioctadecanoyl, n-C18:0) + 0.010648 Phosphatidylglycerol (14-methyl-hexadecanoyl, anteiso-C17) + 0.010648 Phosphatidylglycerol (15-methyl-hexadecanoyl, iso-C17) + 0.15452 L-phenylalanine + 0.0030965 Protoheme + 0.18435 L-proline + Protein biosynthesis + 0.0030965 Putrescine + 0.0030965 Pyridoxal 5-phosphate + 0.0030965 Ubiquinone-8 + 0.0030965 Riboflavin + RNA transcription + 0.17946 L-serine + 0.0030965 Siroheme + 0.0030965 sulfate + 0.0030965 Spermidine + 0.001885 minor teichoic acid (acetylgalactosamine glucose phosphate, n=30) + 0.0030965 5,6,7,8-Tetrahydrofolate + 0.0030965 Thiamine diphosphate + 0.21107 L-threonine + 0.047202 L-tryptophan + 0.12068 L-tyrosine + 0.025011 Undecaprenyl diphosphate + 0.001806 UDP-D-glucuronate + 0.090832 UTP + 0.35223 L-valine + 0.0030965 Zinc -> 0.025011 Peptidoglycan polymer (n-1 subunits) + 40 ADP + 0.0030965 apoprotein + Produced biomass + 0.0030965 Cobinamide + 0.0030965 5,6-Dimethylbenzimidazole + 40 H+ + 39.9969 phosphate + 0.4846 Diphosphate | cytosol | - | - | -

Genes: HMPREF9473_RS02015, HMPREF9473_RS04795, HMPREF9473_RS02000, HMPREF9473_RS04785, HMPREF9473_RS02005, HMPREF9473_RS02010, HMPREF9473_RS04790, HMPREF9473_RS02020, HMPREF9473_RS04800, HMPREF9473_RS05380, HMPREF9473_RS06390, WP_006779255.1, WP_006778966.1, WP_006779256.1, WP_006778969.1, HMPREF9473_RS06395, HMPREF9473_RS06400, HMPREF9473_RS12675, HMPREF9473_RS12680, WP_006780628.1, HMPREF9473_RS21995